Fatty Acid Metabolism in an organism or community that the file does not name
Subsystem of SRR9220394.asm1 (Gibbons-Lab/2021_microbiome_course_data), a genome-scale metabolic model of an organism or community that the file does not name. It holds 15 reactions and 4 genes.
The model file names no subsystems; reactions are grouped by the subsystem or pathway that their identifiers have in BiGG, VMH, KEGG or MetaCyc, so a group may be only a fragment of its pathway.

1. Fatty acid  CoA ligase  tetradecenoate, EC 6.2.1.3
   ATP + CoA + Tetradecenoate (n-C14:1) → AMP + Diphosphate + Tetradecenoyl-CoA (n-C14:1CoA)  (cytosol)
   Genes: k141_481_5

2. Fatty acid  CoA ligase  hexanoate
   ATP + CoA + Hexanoate (n-C6:0) → AMP + Hexanoyl-CoA (n-C6:0CoA) + Diphosphate  (cytosol)

3. Malonyl-CoA Decarboxylase cytoplasmic, EC 4.1.1.9
   H+ + Malonyl CoA → Acetyl-CoA + CO2  (cytosol)
   Genes: k141_990_1

4. Fatty acid synthase  n C80   lumped reaction, EC 2.3.1.85
   Acetyl-CoA + 8 H+ + 3 Malonyl CoA + 6 NADPH → 3 CO2 + 4 CoA + 2 H2O + 6 NADP+ + Octanoate (n-C8:0)  (cytosol)
   Genes: k141_473_15

5. Fatty acid synthase  n C100, EC 2.3.1.85
   3 H+ + Malonyl CoA + 2 NADPH + Octanoate (n-C8:0) → CO2 + CoA + Decanoate (n-C10:0) + H2O + 2 NADP+  (cytosol)
   Genes: k141_473_15

6. Fatty acid synthase  n C120, EC 2.3.1.85
   Decanoate (n-C10:0) + 3 H+ + Malonyl CoA + 2 NADPH → CO2 + CoA + Dodecanoate (n-C12:0) + H2O + 2 NADP+  (cytosol)
   Genes: k141_473_15

7. Fatty acid synthase  n C140, EC 2.3.1.85
   Dodecanoate (n-C12:0) + 3 H+ + Malonyl CoA + 2 NADPH → CO2 + CoA + H2O + 2 NADP+ + Tetradecanoate (n-C14:0)  (cytosol)
   Genes: k141_473_15 or k141_522_46

8. Fatty acid synthase  n C160, EC 2.3.1.85
   3 H+ + Malonyl CoA + 2 NADPH + Tetradecanoate (n-C14:0) → CO2 + CoA + H2O + Hexadecanoate (n-C16:0) + 2 NADP+  (cytosol)
   Genes: k141_473_15

9. Fatty acid oxidation (n-C16:0)
   ATP + 8 CoA + 7 FAD + 7 H2O + Hexadecanoate (n-C16:0) + 7 NAD+ → 8 Acetyl-CoA + AMP + 7 FADH2 + 7 H+ + 7 NADH + Diphosphate  (cytosol)

10. Fatty acid synthase  n C180, EC 2.3.1.85
   3 H+ + Hexadecanoate (n-C16:0) + Malonyl CoA + 2 NADPH → CO2 + CoA + H2O + 2 NADP+ + Octadecanoate (n-C18:0)  (cytosol)
   Genes: k141_473_15

11. Fatty acid oxidation (octadecanoate)
   ATP + 9 CoA + 8 FAD + 8 H2O + 8 NAD+ + Octadecanoate (n-C18:0) → 9 Acetyl-CoA + AMP + 8 FADH2 + 8 H+ + 8 NADH + Diphosphate  (cytosol)

12. Fatty acid synthase  n C181
   4 H+ + Hexadecanoate (n-C16:0) + Malonyl CoA + 3 NADPH + O2 → CO2 + CoA + 3 H2O + 3 NADP+ + Octadecenoate (n-C18:1)  (cytosol)
   Genes: k141_473_15

13. Fatty acid synthase  n C161
   4 H+ + Malonyl CoA + 3 NADPH + O2 + Tetradecanoate (n-C14:0) → CO2 + CoA + 3 H2O + Hexadecenoate (n-C16:1) + 3 NADP+  (cytosol)
   Genes: k141_473_15

14. FAO11
   ATP + 8 CoA + 6 FAD + 7 H2O + Hexadecenoate (n-C16:1) + 7 NAD+ → 8 Acetyl-CoA + AMP + 6 FADH2 + 7 H+ + 7 NADH + Diphosphate  (cytosol)

15. Long-Chain-Fatty-Acid Coenzyme A Ligase
   ATP + CoA + Dodecanoate (n-C12:0) → AMP + Dodecanoyl-CoA (n-C12:0CoA) + Diphosphate  (cytosol)
   Genes: k141_481_5